L-phenylalanine degradation IV (mammalian, via side chain) in an organism or community that the file does not name
Subsystem of filtered-Reactions.tbl (DriesClose/Validation-PaRMMoSaHN), a genome-scale metabolic model of an organism or community that the file does not name. It holds 3 reactions and 3 genes.

reaction | equation | compartment | EC | gene rule | PMID
rxn00483_c0: L-Tryptophan:2-oxoglutarate aminotransferase | 2-Oxoglutarate + L-Tryptophan ⇌ L-Glutamate + Indolepyruvate | cytosol | 2.6.1.1, 2.6.1.57, 2.6.1.27 | KDHFCO_00365 or KDHFCO_00920 or KDHFCO_10455 | -
rxn00493_c0: L-Phenylalanine:2-oxoglutarate aminotransferase | 2-Oxoglutarate + L-Phenylalanine ⇌ L-Glutamate + Phenylpyruvate | cytosol | 2.6.1.1, 2.6.1.57, 2.6.1.27 | KDHFCO_00365 or KDHFCO_00920 or KDHFCO_10455 | -
rxn01947_c0: 5-Hydroxy-L-tryptophan:2-oxoglutarate aminotransferase | 2-Oxoglutarate + 5-Hydroxy-L-tryptophan ⇌ L-Glutamate + 5-Hydroxyindolepyruvate | cytosol | 2.6.1.1, 2.6.1.57, 2.6.1.27 | KDHFCO_00365 or KDHFCO_00920 or KDHFCO_10455 | -

Genes: KDHFCO_00365, KDHFCO_00920, KDHFCO_10455